Pentose and glucuronate interconversions in Streptococcus agalactiae GB00955
Subsystem of AGORA2 Streptococcus agalactiae GB00955, a genome-scale metabolic model of Streptococcus agalactiae GB00955, version 2.01. It holds 19 reactions and 24 genes.

1. D-Arabinonate hydro-lyase
   D-Arabinonate <-> 2-Dehydro-3-deoxy-D-xylonate + H2O  (cytosol)
   Genes: WP_001270881.1

2. L-arabinitol:NADP oxidoreductase, EC 1.1.1.21
   L-arabinitol + NADP+ <-> L-arabinose + H+ + NADPH  (cytosol)
   Genes: SAG0369_RS118185
   MetaNetX MNXR757

3. L-arabinose isomerase, EC 5.3.1.4
   L-arabinose <-> L-Ribulose  (cytosol)
   Genes: SAG0369_RS117180 or SAG0369_RS117010 or WP_001294263.1
   MetaNetX MNXR5440

4. 2-deoxy-D-gluconate 3-dehydrogenase
   2-Deoxy-D-gluconate + NAD+ <-> 3-Dehydro-2-deoxy-D-gluconate + H+ + NADH  (cytosol)
   Genes: SAG0369_RS116725

5. D-Gluconate:NAD+ 5-oxidoreductase
   D-gluconate + NAD+ <-> 5-Dehydro-D-gluconate + H+ + NADH  (cytosol)
   Genes: dhuD

6. D-Galactono-1,4-lactone hydroxyacylhydrolase
   gamma-D-Galactonolactone + H2O <-> D-Galactonate + H+  (cytosol)
   Genes: WP_000240202.1

7. ATP:D-galacturonate 1-phosphotransferase
   ATP + D-Galacturonate <-> ADP + D-Galacturonate 1-phosphate  (cytosol)
   Genes: udk

8. glucuronate isomerase (D-glucuronate), EC 5.3.1.12
   D-glucuronate <-> D-Fructuronate  (cytosol)
   Genes: SAG0369_RS119605 or WP_000143791.1
   MetaNetX MNXR2849

9. Mannonate oxidoreductase, EC 1.1.1.57
   D-Mannonate + NAD+ <-> D-Fructuronate + H+ + NADH  (cytosol)
   Genes: SAG0369_RS119615
   MetaNetX MNXR3421

10. glucuronate isomerase (D-galacturonate), EC 5.3.1.12
   D-Galacturonate <-> D-Tagaturonate  (cytosol)
   Genes: WP_000143791.1 or SAG0369_RS119605
   MetaNetX MNXR84894

11. D-mannonate hydrolyase, EC 4.2.1.8
   D-Mannonate -> 2-Dehydro-3-deoxy-D-gluconate + H2O  (cytosol)
   Genes: SAG0369_RS119610 or WP_000426044.1
   MetaNetX MNXR3617

12. 2-dehydro-3-deoxygluconokinase, EC 2.7.1.178, 2.7.1.45
   2-Dehydro-3-deoxy-D-gluconate + ATP -> 2-Dehydro-3-deoxy-D-gluconate 6-phosphate + ADP + H+  (cytosol)
   Genes: (SAG0369_RS119585 or SAG0369_RS116715) or SAG0369_RS120700

13. 2-deoxy-D-gluconate 3-dehydrogenase
   2-Dehydro-3-deoxy-D-gluconate + NAD+ <-> 2,5-Diketo-3-deoxy-D-gluconate + H+ + NADH  (cytosol)
   Genes: SAG0369_RS116725

14. L-ribulose-5-phosphate 3-epimerase, EC 5.1.3.22, 5.-.-.-
   L-Ribulose 5-phosphate <-> L-Xylulose 5-phosphate  (cytosol)
   Genes: 1154960.3.1325_38.peg
   MetaNetX MNXR5347

15. L-ribulose-phosphate 4-epimerase, EC 5.1.3.4
   L-Ribulose 5-phosphate <-> D-xylulose 5-phosphate(2-)  (cytosol)
   Genes: SAG0369_RS114250 or WP_001129979.1
   MetaNetX MNXR4588

16. Rhamnulose-1-phosphate aldolase (xylulose-1-phosphate), EC 4.1.2.19
   L-Xylulose 1-phosphate -> Dihydroxyacetone phosphate + glycolaldehyde  (cytosol)
   Genes: SAG0369_RS114305
   MetaNetX MNXR55400

17. UDP galactose:undecaprenyl-phosphate galactose phosphotransferase
   Undecaprenyl phosphate + UDP-D-galactose(2-) <-> alpha-D-Galactosyl-diphosphoundecaprenol + UMP  (cytosol)
   Genes: SAG0369_RS112965

18. UDP-glucose 4,6-hydro-lyase (UDP-4-dehydro-6-deoxy-D-glucose-forming)
   UDPglucose <-> H2O + UDP-4-dehydro-6-deoxy-D-glucose  (cytosol)
   Genes: WP_000426044.1 or SAG0369_RS119610

19. xylose isomerase, EC 5.3.1.5
   aldehydo-D-xylose <-> D-xylulose  (cytosol)
   Genes: SAG0369_RS117690 or QOR44_RS02235
   MetaNetX MNXR93714

Genes: WP_001270881.1, SAG0369_RS118185, SAG0369_RS117180, SAG0369_RS117010, WP_001294263.1, SAG0369_RS119585, SAG0369_RS116715, SAG0369_RS120700, SAG0369_RS116725, dhuD, WP_000240202.1, udk, SAG0369_RS119605, WP_000143791.1, SAG0369_RS119615, SAG0369_RS119610, WP_000426044.1, 1154960.3.1325_38.peg, SAG0369_RS114250, WP_001129979.1, SAG0369_RS114305, SAG0369_RS112965, SAG0369_RS117690, QOR44_RS02235